AGORA2 Staphylococcus aureus A8796: Fatty acid synthesis
Organism: Staphylococcus aureus A8796
124 reactions and 11 genes.

1. 2-methylpropionyl-ACPmalonyl-[acyl-carrier-protein] C-acyltransferase (decarboxylating) (3OAS2M3), EC 2.3.1.41
   2-methylpropionyl-ACP,isobutyryl-ACP + H+ + Malonyl-[acyl-carrier protein] -> 4-methyl-3-oxo-pentanoyl-ACP + acyl carrier protein + CO2  (cytosol)
   Genes: SLAG_RS11645 and SLAG_RS11640

2. 4-methyl-3-oxo-pentanoyl-ACPNADP+ oxidoreductase (3OAR4M5), EC 1.1.1.100
   4-methyl-3-oxo-pentanoyl-ACP + H+ + NADPH <-> 4-methyl-3-hydroxy-pentanoyl-ACP + NADP+  (cytosol)
   Genes: SLAG_RS14390

3. 3-methylbutanoyl-ACPmalonyl-[acyl-carrier-protein] C-acyltransferase (decarboxylating) (3OAS3M4), EC 2.3.1.41
   3-methylbutanoyl-ACP,isovaleryl-ACP + H+ + Malonyl-[acyl-carrier protein] -> 5-methyl-3-oxo-hexanoyl-ACP + acyl carrier protein + CO2  (cytosol)
   Genes: SLAG_RS11645 and SLAG_RS11640

4. 5-methyl-3-oxo-hexanoyl-ACPNADP+ oxidoreductase (3OAR5M6), EC 1.1.1.100
   5-methyl-3-oxo-hexanoyl-ACP + H+ + NADPH <-> 5-methyl-3-hydroxy-hexanoyl-ACP + NADP+  (cytosol)
   Genes: SLAG_RS14390

5. 5-methyl-3-hydroxy-hexanoyl-ACP hydro-lyase (3HAD5M6), EC 4.2.1.59
   5-methyl-3-hydroxy-hexanoyl-ACP -> 5-methyl-trans-hex-2-enoyl-ACP + H2O  (cytosol)

6. 5-methyl-trans-hex-2-enoyl-ACPNAD+ oxidoreductase (A-specific) (EAR5M6x), EC 1.3.1.9
   5-methyl-trans-hex-2-enoyl-ACP + H+ + NADH -> 5-methyl-hexanoyl-ACP + NAD+  (cytosol)
   Genes: SLAG_RS11765

7. 5-methyl-hexanoyl-ACPmalonyl-[acyl-carrier-protein] C-acyltransferase (decarboxylating) (3OAS5M6), EC 2.3.1.41
   5-methyl-hexanoyl-ACP + H+ + Malonyl-[acyl-carrier protein] -> 7-methyl-3-oxo-octanoyl-ACP + acyl carrier protein + CO2  (cytosol)
   Genes: SLAG_RS11645 and SLAG_RS11640

8. 7-methyl-3-oxo-octanoyl-ACPNADP+ oxidoreductase (3OAR7M8), EC 1.1.1.100
   7-methyl-3-oxo-octanoyl-ACP + H+ + NADPH <-> 7-methyl-3-hydroxy-octanoyl-ACP + NADP+  (cytosol)
   Genes: SLAG_RS14390

9. 7-methyl-3-hydroxy-octanoyl-ACP hydro-lyase (3HAD7M8), EC 4.2.1.59
   7-methyl-3-hydroxy-octanoyl-ACP -> 7-methyl-trans-oct-2-enoyl-ACP + H2O  (cytosol)

10. 7-methyl-trans-oct-2-enoyl-ACPNAD+ oxidoreductase (A-specific) (EAR7M8x), EC 1.3.1.9
   7-methyl-trans-oct-2-enoyl-ACP + H+ + NADH -> 7-methyl-octanoyl-ACP + NAD+  (cytosol)
   Genes: SLAG_RS11765

11. 7-methyl-octanoyl-ACPmalonyl-[acyl-carrier-protein] C-acyltransferase (decarboxylating) (3OAS7M8), EC 2.3.1.41
   7-methyl-octanoyl-ACP + H+ + Malonyl-[acyl-carrier protein] -> 9-methyl-3-oxo-decanoyl-ACP + acyl carrier protein + CO2  (cytosol)
   Genes: SLAG_RS11645 and SLAG_RS11640

12. 9-methyl-3-oxo-decanoyl-ACPNADP+ oxidoreductase (3OAR9M10), EC 1.1.1.100
   9-methyl-3-oxo-decanoyl-ACP + H+ + NADPH <-> 9-methyl-3-hydroxy-decanoyl-ACP + NADP+  (cytosol)
   Genes: SLAG_RS14390

13. 9-methyl-3-hydroxy-decanoyl-ACP hydro-lyase (3HAD9M10), EC 4.2.1.59
   9-methyl-3-hydroxy-decanoyl-ACP -> 9-methyl-trans-dec-2-enoyl-ACP + H2O  (cytosol)

14. 9-methyl-trans-dec-2-enoyl-ACPNAD+ oxidoreductase (A-specific) (EAR9M10x), EC 1.3.1.9
   9-methyl-trans-dec-2-enoyl-ACP + H+ + NADH -> 9-methyl-decanoyl-ACP + NAD+  (cytosol)
   Genes: SLAG_RS11765

15. 9-methyl-decanoyl-ACPmalonyl-[acyl-carrier-protein] C-acyltransferase (decarboxylating) (3OAS9M10), EC 2.3.1.41
   9-methyl-decanoyl-ACP + H+ + Malonyl-[acyl-carrier protein] -> 11-methyl-3-oxo-dodecanoyl-ACP + acyl carrier protein + CO2  (cytosol)
   Genes: SLAG_RS11645 and SLAG_RS11640

16. 11-methyl-3-oxo-dodecanoyl-ACPNADP+ oxidoreductase (3OAR11M12), EC 1.1.1.100
   11-methyl-3-oxo-dodecanoyl-ACP + H+ + NADPH <-> 11-methyl-3-hydroxy-dodecanoyl-ACP + NADP+  (cytosol)
   Genes: SLAG_RS14390

17. 11-methyl-3-hydroxy-dodecanoyl-ACP hydro-lyase (3HAD11M12), EC 4.2.1.59
   11-methyl-3-hydroxy-dodecanoyl-ACP -> 11-methyl-trans-dodec-2-enoyl-ACP + H2O  (cytosol)

18. 11-methyl-trans-dodec-2-enoyl-ACPNAD+ oxidoreductase (A-specific) (EAR11M12x), EC 1.3.1.9
   11-methyl-trans-dodec-2-enoyl-ACP + H+ + NADH -> 11-methyl-dodecanoyl-ACP + NAD+  (cytosol)
   Genes: SLAG_RS11765

19. 11-methyl-dodecanoyl-ACPmalonyl-[acyl-carrier-protein] C-acyltransferase (decarboxylating) (3OAS11M12), EC 2.3.1.41
   11-methyl-dodecanoyl-ACP + H+ + Malonyl-[acyl-carrier protein] -> 13-methyl-3-oxo-tetra-decanoyl-ACP + acyl carrier protein + CO2  (cytosol)
   Genes: SLAG_RS11640 and SLAG_RS11645

20. 13-methyl-3-oxo-tetra-decanoyl-ACPNADP+ oxidoreductase (3OAR13M14), EC 1.1.1.100
   13-methyl-3-oxo-tetra-decanoyl-ACP + H+ + NADPH <-> 13-methyl-3-hydroxy-tetra-decanoyl-ACP + NADP+  (cytosol)
   Genes: SLAG_RS14390

21. 13-methyl-3-hydroxy-tetra-decanoyl-ACP hydro-lyase (3HAD13M14), EC 4.2.1.59
   13-methyl-3-hydroxy-tetra-decanoyl-ACP -> 13-methyl-trans-tetra-dec-2-enoyl-ACP + H2O  (cytosol)

22. 13-methyl-trans-tetra-dec-2-enoyl-ACPNAD+ oxidoreductase (A-specific) (EAR13M14x), EC 1.3.1.9
   13-methyl-trans-tetra-dec-2-enoyl-ACP + H+ + NADH -> 13-methyl-tetra-decanoyl-ACP + NAD+  (cytosol)
   Genes: SLAG_RS11765

23. 13-methyl-tetra-decanoyl-ACPmalonyl-[acyl-carrier-protein] C-acyltransferase (decarboxylating) (3OAS13M14), EC 2.3.1.41
   13-methyl-tetra-decanoyl-ACP + H+ + Malonyl-[acyl-carrier protein] -> 15-methyl-3-oxo-hexa-decanoyl-ACP + acyl carrier protein + CO2  (cytosol)
   Genes: SLAG_RS11640 and SLAG_RS11645

24. 15-methyl-3-oxo-hexa-decanoyl-ACPNADP+ oxidoreductase (3OAR15M16), EC 1.1.1.100
   15-methyl-3-oxo-hexa-decanoyl-ACP + H+ + NADPH <-> 15-methyl-3-hydroxy-hexa-decanoyl-ACP + NADP+  (cytosol)
   Genes: SLAG_RS14390

25. 15-methyl-3-hydroxy-hexa-decanoyl-ACP hydro-lyase (3HAD15M16), EC 4.2.1.59
   15-methyl-3-hydroxy-hexa-decanoyl-ACP -> 15-methyl-trans-hexa-dec-2-enoyl-ACP + H2O  (cytosol)

26. 15-methyl-trans-hexa-dec-2-enoyl-ACPNAD+ oxidoreductase (A-specific) (EAR15M16x), EC 1.3.1.9
   15-methyl-trans-hexa-dec-2-enoyl-ACP + H+ + NADH -> 15-methyl-hexa-decanoyl-ACP + NAD+  (cytosol)
   Genes: SLAG_RS11765

27. 4-methyl-3-oxo-hexanoyl-ACPmalonyl-[acyl-carrier-protein] C-acyltransferase (decarboxylating) (3OAS4M3O6), EC 2.3.1.41
   2-methylbutanoyl-ACP,2-methylbutyryl-ACP + H+ + Malonyl-[acyl-carrier protein] -> 4-methyl-3-oxo-hexanoyl-ACP + acyl carrier protein + CO2  (cytosol)
   Genes: SLAG_RS11645 and SLAG_RS11640

28. 4-methyl-3-oxo-hexanoyl-ACPNADP+ oxidoreductase (3OAR4M6), EC 1.1.1.100
   4-methyl-3-oxo-hexanoyl-ACP + H+ + NADPH <-> 4-methyl-3-hydroxy-hexanoyl-ACP + NADP+  (cytosol)
   Genes: SLAG_RS14390

29. 4-methyl-3-hydroxy-hexanoyl-ACP hydro-lyase (3HAD4M6), EC 4.2.1.59
   4-methyl-3-hydroxy-hexanoyl-ACP -> 4-methyl-trans-hex-2-enoyl-ACP + H2O  (cytosol)

30. 4-methyl-trans-hex-2-enoyl-ACPNAD+ oxidoreductase (A-specific) (EAR4M6x), EC 1.3.1.9
   4-methyl-trans-hex-2-enoyl-ACP + H+ + NADH -> 4-methyl-hexanoyl-ACP + NAD+  (cytosol)
   Genes: SLAG_RS11765

31. 4-methyl-hexanoyl-ACPmalonyl-[acyl-carrier-protein] C-acyltransferase (decarboxylating) (3OAS4M6), EC 2.3.1.41
   4-methyl-hexanoyl-ACP + H+ + Malonyl-[acyl-carrier protein] -> 6-methyl-3-oxo-octanoyl-ACP + acyl carrier protein + CO2  (cytosol)
   Genes: SLAG_RS11645 and SLAG_RS11640

32. 6-methyl-3-oxo-octanoyl-ACPNADP+ oxidoreductase (3OAR6M8), EC 1.1.1.100
   6-methyl-3-oxo-octanoyl-ACP + H+ + NADPH <-> 6-methyl-3-hydroxy-octanoyl-ACP + NADP+  (cytosol)
   Genes: SLAG_RS14390

33. 6-methyl-3-hydroxy-octanoyl-ACP hydro-lyase (3HAD6M8), EC 4.2.1.59
   6-methyl-3-hydroxy-octanoyl-ACP -> 6-methyl-trans-oct-2-enoyl-ACP + H2O  (cytosol)

34. 6-methyl-trans-oct-2-enoyl-ACPNAD+ oxidoreductase (A-specific) (EAR6M8x), EC 1.3.1.9
   6-methyl-trans-oct-2-enoyl-ACP + H+ + NADH -> 6-methyl-octanoyl-ACP + NAD+  (cytosol)
   Genes: SLAG_RS11765

35. 6-methyl-octanoyl-ACPmalonyl-[acyl-carrier-protein] C-acyltransferase (decarboxylating) (3OAS6M8), EC 2.3.1.41
   6-methyl-octanoyl-ACP + H+ + Malonyl-[acyl-carrier protein] -> 8-methyl-3-oxo-decanoyl-ACP + acyl carrier protein + CO2  (cytosol)
   Genes: SLAG_RS11640 and SLAG_RS11645

36. 8-methyl-3-oxo-decanoyl-ACPNADP+ oxidoreductase (3OAR8M10), EC 1.1.1.100
   8-methyl-3-oxo-decanoyl-ACP + H+ + NADPH <-> 8-methyl-3-hydroxy-decanoyl-ACP + NADP+  (cytosol)
   Genes: SLAG_RS14390

37. 8-methyl-3-hydroxy-decanoyl-ACP hydro-lyase (3HAD8M10), EC 4.2.1.59
   8-methyl-3-hydroxy-decanoyl-ACP -> 8-methyl-trans-dec-2-enoyl-ACP + H2O  (cytosol)

38. 8-methyl-trans-dec-2-enoyl-ACPNAD+ oxidoreductase (A-specific) (EAR8M10x), EC 1.3.1.9
   8-methyl-trans-dec-2-enoyl-ACP + H+ + NADH -> 8-methyl-decanoyl-ACP + NAD+  (cytosol)
   Genes: SLAG_RS11765

39. 8-methyl-decanoyl-ACPmalonyl-[acyl-carrier-protein] C-acyltransferase (decarboxylating) (3OAS8M10), EC 2.3.1.41
   8-methyl-decanoyl-ACP + H+ + Malonyl-[acyl-carrier protein] -> 10-methyl-3-oxo-dodecanoyl-ACP + acyl carrier protein + CO2  (cytosol)
   Genes: SLAG_RS11640 and SLAG_RS11645

40. 10-methyl-3-oxo-dodecanoyl-ACPNADP+ oxidoreductase (3OAR10M12), EC 1.1.1.100
   10-methyl-3-oxo-dodecanoyl-ACP + H+ + NADPH <-> 10-methyl-3-hydroxy-dodecanoyl-ACP + NADP+  (cytosol)
   Genes: SLAG_RS14390

41. 10-methyl-3-hydroxy-dodecanoyl-ACP hydro-lyase (3HAD10M12), EC 4.2.1.59
   10-methyl-3-hydroxy-dodecanoyl-ACP -> 10-methyl-trans-dodec-2-enoyl-ACP + H2O  (cytosol)

42. 10-methyl-trans-dodec-2-enoyl-ACPNAD+ oxidoreductase (A-specific) (EAR10M12x), EC 1.3.1.9
   10-methyl-trans-dodec-2-enoyl-ACP + H+ + NADH -> 10-methyl-dodecanoyl-ACP + NAD+  (cytosol)
   Genes: SLAG_RS11765

43. 10-methyl-dodecanoyl-ACPmalonyl-[acyl-carrier-protein] C-acyltransferase (decarboxylating) (3OAS10M12), EC 2.3.1.41
   10-methyl-dodecanoyl-ACP + H+ + Malonyl-[acyl-carrier protein] -> 12-methyl-3-oxo-tetra-decanoyl-ACP + acyl carrier protein + CO2  (cytosol)
   Genes: SLAG_RS11645 and SLAG_RS11640

44. 12-methyl-3-oxo-tetra-decanoyl-ACPNADP+ oxidoreductase (3OAR12M14), EC 1.1.1.100
   12-methyl-3-oxo-tetra-decanoyl-ACP + H+ + NADPH <-> 12-methyl-3-hydroxy-tetra-decanoyl-ACP + NADP+  (cytosol)
   Genes: SLAG_RS14390

45. 12-methyl-3-hydroxy-tetra-decanoyl-ACP hydro-lyase (3HAD12M14), EC 4.2.1.59
   12-methyl-3-hydroxy-tetra-decanoyl-ACP -> 12-methyl-trans-tetra-dec-2-enoyl-ACP + H2O  (cytosol)

46. 12-methyl-trans-tetra-dec-2-enoyl-ACPNAD+ oxidoreductase (A-specific) (EAR12M14x), EC 1.3.1.9
   12-methyl-trans-tetra-dec-2-enoyl-ACP + H+ + NADH -> 12-methyl-tetra-decanoyl-ACP + NAD+  (cytosol)
   Genes: SLAG_RS11765

47. 12-methyl-tetra-decanoyl-ACPmalonyl-[acyl-carrier-protein] C-acyltransferase (decarboxylating) (3OAS12M14), EC 2.3.1.41
   12-methyl-tetra-decanoyl-ACP + H+ + Malonyl-[acyl-carrier protein] -> 14-methyl-3-oxo-hexa-decanoyl-ACP + acyl carrier protein + CO2  (cytosol)
   Genes: SLAG_RS11640 and SLAG_RS11645

48. 14-methyl-3-oxo-hexa-decanoyl-ACPNADP+ oxidoreductase (3OAR14M16), EC 1.1.1.100
   14-methyl-3-oxo-hexa-decanoyl-ACP + H+ + NADPH <-> 14-methyl-3-hydroxy-hexa-decanoyl-ACP + NADP+  (cytosol)
   Genes: SLAG_RS14390

49. 14-methyl-3-hydroxy-hexa-decanoyl-ACP hydro-lyase (3HAD14M16), EC 4.2.1.59
   14-methyl-3-hydroxy-hexa-decanoyl-ACP -> 14-methyl-trans-hexa-dec-2-enoyl-ACP + H2O  (cytosol)

50. 14-methyl-trans-hexa-dec-2-enoyl-ACPNAD+ oxidoreductase (A-specific) (EAR14M16x), EC 1.3.1.9
   14-methyl-trans-hexa-dec-2-enoyl-ACP + H+ + NADH -> 14-methyl-hexa-decanoyl-ACP + NAD+  (cytosol)
   Genes: SLAG_RS11765

51. acyl-CoA dehydrogenase (octanoyl-CoA), reversed (ACOAD3rev), EC 1.3.8.7, 1.3.8.8
   H+ + NADH + trans-Oct-2-enoyl-CoA -> NAD+ + Octanoyl-CoA (n-C8:0CoA)  (cytosol)
   Genes: SLAG_RS08560 or SLAG_RS04730

52. acyl-CoA dehydrogenase (decanoyl-CoA), reversed (ACOAD4rev), EC 1.3.8.7, 1.3.8.8
   trans-Dec-2-enoyl-CoA + H+ + NADH -> Decanoyl-CoA (n-C10:0CoA) + NAD+  (cytosol)
   Genes: SLAG_RS08560 or SLAG_RS04730

53. acyl-CoA dehydrogenase (dodecanoyl-CoA), reversed (ACOAD5rev), EC 1.3.8.7, 1.3.8.8
   trans-Dodec-2-enoyl-CoA + H+ + NADH -> Dodecanoyl-CoA (n-C12:0CoA) + NAD+  (cytosol)
   Genes: SLAG_RS04730 or SLAG_RS08560

54. acyl-CoA dehydrogenase (tetradecanoyl-CoA), reversed (ACOAD6rev), EC 1.3.8.7, 1.3.8.8
   H+ + NADH + trans-Tetradec-2-enoyl-CoA -> NAD+ + Tetradecanoyl-CoA (n-C14:0CoA)  (cytosol)
   Genes: SLAG_RS08560 or SLAG_RS04730

55. acyl-CoA dehydrogenase (hexadecanoyl-CoA), irreversible (ACOAD7i), EC 1.3.8.7, 1.3.8.8
   H+ + trans-Hexadec-2-enoyl-CoA + NADH -> NAD+ + Palmitoyl-CoA (n-C16:0CoA)  (cytosol)
   Genes: SLAG_RS04730 or SLAG_RS08560

56. 10-methyl-trans-undec-2-enoyl-ACPNAD+ oxidoreductase (A-specific) (EAR10M11x), EC 1.3.1.9
   10-methyl-trans-undec-2-enoyl-ACP + H+ + NADH -> 10-methyl-undecanoyl-ACP + NAD+  (cytosol)
   Genes: SLAG_RS11765

57. 10-methyl-undecanoyl-ACPmalonyl-[acyl-carrier-protein] C-acyltransferase (decarboxylating) (3OAS10M11), EC 2.3.1.41
   10-methyl-undecanoyl-ACP + H+ + Malonyl-[acyl-carrier protein] -> 12-methyl-3-oxo-tridecanoyl-ACP + acyl carrier protein + CO2  (cytosol)
   Genes: SLAG_RS11645 and SLAG_RS11640

58. 12-methyl-3-oxo-tridecanoyl-ACPNADP+ oxidoreductase (3OAR12M13), EC 1.1.1.100
   12-methyl-3-oxo-tridecanoyl-ACP + H+ + NADPH <-> 12-methyl-3-hydroxy-tridecanoyl-ACP + NADP+  (cytosol)
   Genes: SLAG_RS14390

59. 12-methyl-trans-tridec-2-enoyl-ACPNAD+ oxidoreductase (A-specific) (EAR12M13x), EC 1.3.1.9
   12-methyl-trans-tridec-2-enoyl-ACP + H+ + NADH -> 12-methyl-tridecanoyl-ACP + NAD+  (cytosol)
   Genes: SLAG_RS11765

60. 12-methyl-tridecanoyl-ACPmalonyl-[acyl-carrier-protein] C-acyltransferase (decarboxylating) (3OAS12M13), EC 2.3.1.41
   12-methyl-tridecanoyl-ACP + H+ + Malonyl-[acyl-carrier protein] -> 14-methyl-3-oxo-pentadecanoyl-ACP + acyl carrier protein + CO2  (cytosol)
   Genes: SLAG_RS11645 and SLAG_RS11640

61. 14-methyl-3-oxo-pentadecanoyl-ACPNADP+ oxidoreductase (3OAR14M15), EC 1.1.1.100
   14-methyl-3-oxo-pentadecanoyl-ACP + H+ + NADPH <-> 14-methyl-3-hydroxy-pentadecanoyl-ACP + NADP+  (cytosol)
   Genes: SLAG_RS14390

62. 14-methyl-trans-pentadec-2-enoyl-ACPNAD+ oxidoreductase (A-specific) (EAR14M15x), EC 1.3.1.9
   14-methyl-trans-pentadec-2-enoyl-ACP + H+ + NADH -> 14-methyl-pentadecanoyl-ACP + NAD+  (cytosol)
   Genes: SLAG_RS11765

63. 4-methyl-trans-pent-2-enoyl-ACPNAD+ oxidoreductase (A-specific) (EAR4M5x), EC 1.3.1.9
   4-methyl-trans-pent-2-enoyl-ACP + H+ + NADH -> 4-methyl-pentanoyl-ACP + NAD+  (cytosol)
   Genes: SLAG_RS11765

64. 4-methyl-pentanoyl-ACPmalonyl-[acyl-carrier-protein] C-acyltransferase (decarboxylating) (3OAS4M5), EC 2.3.1.41
   4-methyl-pentanoyl-ACP + H+ + Malonyl-[acyl-carrier protein] -> 6-methyl-3-oxo-heptanoyl-ACP + acyl carrier protein + CO2  (cytosol)
   Genes: SLAG_RS11640 and SLAG_RS11645

65. 6-methyl-3-oxo-heptanoyl-ACPNADP+ oxidoreductase (3OAR6M7), EC 1.1.1.100
   6-methyl-3-oxo-heptanoyl-ACP + H+ + NADPH <-> 6-methyl-3-hydroxy-heptanoyl-ACP + NADP+  (cytosol)
   Genes: SLAG_RS14390

66. 6-methyl-trans-hept-2-enoyl-ACPNAD+ oxidoreductase (A-specific) (EAR6M7x), EC 1.3.1.9
   6-methyl-trans-hept-2-enoyl-ACP + H+ + NADH -> 6-methyl-heptanoyl-ACP + NAD+  (cytosol)
   Genes: SLAG_RS11765

67. 6-methyl-heptanoyl-ACPmalonyl-[acyl-carrier-protein] C-acyltransferase (decarboxylating) (3OAS6M7), EC 2.3.1.41
   6-methyl-heptanoyl-ACP + H+ + Malonyl-[acyl-carrier protein] -> 8-methyl-3-oxo-nonanoyl-ACP + acyl carrier protein + CO2  (cytosol)
   Genes: SLAG_RS11640 and SLAG_RS11645

68. 8-methyl-3-oxo-nonanoyl-ACPNADP+ oxidoreductase (3OAR8M9), EC 1.1.1.100
   8-methyl-3-oxo-nonanoyl-ACP + H+ + NADPH <-> 8-methyl-3-hydroxy-nonanoyl-ACP + NADP+  (cytosol)
   Genes: SLAG_RS14390

69. 8-methyl-trans-non-2-enoyl-ACPNAD+ oxidoreductase (A-specific) (EAR8M9x), EC 1.3.1.9
   8-methyl-trans-non-2-enoyl-ACP + H+ + NADH -> 8-methyl-nonanoyl-ACP + NAD+  (cytosol)
   Genes: SLAG_RS11765

70. 8-methyl-nonanoyl-ACPmalonyl-[acyl-carrier-protein] C-acyltransferase (decarboxylating) (3OAS8M9), EC 2.3.1.41
   8-methyl-nonanoyl-ACP + H+ + Malonyl-[acyl-carrier protein] -> 10-methyl-3-oxo-undecanoyl-ACP + acyl carrier protein + CO2  (cytosol)
   Genes: SLAG_RS11640 and SLAG_RS11645

71. 10-methyl-3-oxo-undecanoyl-ACPNADP+ oxidoreductase (3OAR10M11), EC 1.1.1.100
   10-methyl-3-oxo-undecanoyl-ACP + H+ + NADPH <-> 10-methyl-3-hydroxy-undecanoyl-ACP + NADP+  (cytosol)
   Genes: SLAG_RS14390

72. 2-Methylprop-2-enoyl-CoA (2-Methylbut-2-enoyl-CoA) (ECOAH9), EC 4.2.1.17
   2-methylcrotonoyl-CoA(4-) + H2O <-> (2S,3S)-3-hydroxy-2-methylbutanoyl-CoA(4-)  (cytosol)
   Genes: SLAG_RS08855

73. 3-hydroxyacyl-CoA dehydrogenase (2-Methylacetoacetyl-CoA) (HACD9), EC 1.1.1.35
   (2S,3S)-3-hydroxy-2-methylbutanoyl-CoA(4-) + NAD+ <-> 2-methylacetoacetyl-CoA(4-) + H+ + NADH  (cytosol)
   Genes: SLAG_RS08855 and (SLAG_RS05050 or SLAG_RS08855)

74. Fatty-Acid- Coenzyme A Ligase (Tetradecanoate) (FACOAL140i), EC 6.2.1.3
   ATP + CoA + tetradecanoate (n-C14:0) -> AMP + Diphosphate + Tetradecanoyl-CoA (n-C14:0CoA)  (cytosol)
   Genes: SLAG_RS15195 or SLAG_RS08580 or SLAG_RS08865

75. C160 Fatty Acid Activation (FACOAL160i), EC 6.2.1.3
   ATP + CoA + Hexadecanoate (n-C16:0) -> AMP + Palmitoyl-CoA (n-C16:0CoA) + Diphosphate  (cytosol)
   Genes: SLAG_RS08580 or SLAG_RS08865 or SLAG_RS15195

76. Fatty-Acid- Coenzyme A Ligase (Hexadecenoate) (FACOAL161)
   ATP + CoA + Hexadecenoate (n-C16:1) <-> AMP + Hexadecenoyl-CoA (n-C16:1CoA) + Diphosphate  (cytosol)
   Genes: SLAG_RS08865 or SLAG_RS08580 or SLAG_RS15195

77. C180 Fatty Acid Activation (FACOAL180i), EC 6.2.1.3
   ATP + CoA + octadecanoate (n-C18:0) -> AMP + Diphosphate + Stearoyl-CoA (n-C18:0CoA)  (cytosol)
   Genes: SLAG_RS08580 or SLAG_RS08865 or SLAG_RS15195

78. C181 Fatty Acid Activation (FACOAL181i), EC 6.2.1.3
   ATP + CoA + octadecenoate (n-C18:1) -> AMP + Octadecenoyl-CoA (n-C18:1CoA) + Diphosphate  (cytosol)
   Genes: SLAG_RS08580 or SLAG_RS08865 or SLAG_RS15195

79. fatty-acid--CoA ligase (ANTEISO15) (FACOALAI15), EC 6.2.1.3
   ATP + CoA + Fatty acid (Anteiso-C15:0) <-> fa4coa,Anteiso-C15:0 CoA Anteisopentadecanoyl-CoA + AMP + Diphosphate  (cytosol)
   Genes: SLAG_RS15195 or SLAG_RS08580 or SLAG_RS08865

80. fatty-acid--CoA ligase (ANTEISO17) (FACOALAI17), EC 6.2.1.3
   ATP + CoA + Fatty acid (Anteiso-C17:0) <-> fa12coa,Anteiso-C17:0 CoA Anteisoheptadecanoyl-CoA + AMP + Diphosphate  (cytosol)
   Genes: SLAG_RS15195 or SLAG_RS08580 or SLAG_RS08865

81. fatty-acid--CoA ligase (ISO14) (FACOALI14), EC 6.2.1.3
   ATP + CoA + Fatty acid (Iso-C14:0) <-> AMP + fa1coa,Iso-C14:0 CoA Isotetradecanoyl-CoA + Diphosphate  (cytosol)
   Genes: SLAG_RS08865 or SLAG_RS08580 or SLAG_RS15195

82. fatty-acid--CoA ligase (ISO15) (FACOALI15), EC 6.2.1.3
   ATP + CoA + Fatty acid (Iso-C15:0) <-> AMP + fa3coa,Iso-C15:0 CoA Isopentadecanoyl-CoA + Diphosphate  (cytosol)
   Genes: SLAG_RS08865 or SLAG_RS08580 or SLAG_RS15195

83. fatty-acid--CoA ligase (ISO16) (FACOALI16), EC 6.2.1.3
   ATP + CoA + Fatty acid (iso-C16:0) <-> AMP + fa6coa,Iso-C16:0 CoA Isohexadecanoyl-CoA + Diphosphate  (cytosol)
   Genes: SLAG_RS08865 or SLAG_RS08580 or SLAG_RS15195

84. fatty-acid--CoA ligase (ISO17) (FACOALI17), EC 6.2.1.3
   ATP + CoA + Fatty acid (Iso-C17:0) <-> AMP + fa11coa, Iso-C17:0 CoA Isoheptadecanoyl-CoA + Diphosphate  (cytosol)
   Genes: SLAG_RS15195 or SLAG_RS08580 or SLAG_RS08865

85. 3-hydroxyacyl-CoA dehydrogenase (acetoacetyl-CoA) (HACD1), EC 1.1.1.35
   Acetoacetyl-CoA + H+ + NADH <-> (S)-3-hydroxybutanoyl-CoA(4-) + NAD+  (cytosol)
   Genes: SLAG_RS08855 and (SLAG_RS08855 or SLAG_RS05050)

86. 3-hydroxyacyl-CoA dehydrogenase (3-oxohexanoyl-CoA) (HACD2), EC 1.1.1.35
   3-Oxohexanoyl-CoA + H+ + NADH <-> (S)-3-Hydroxyhexanoyl-CoA + NAD+  (cytosol)
   Genes: SLAG_RS08855 and (SLAG_RS08855 or SLAG_RS05050)

87. 3-hydroxyacyl-CoA dehydrogenase (3-oxooctanoyl-CoA) (HACD3), EC 1.1.1.35
   3-Oxooctanoyl-CoA + H+ + NADH <-> (S)-3-Hydroxyoctanoyl-CoA + NAD+  (cytosol)
   Genes: (SLAG_RS05050 or SLAG_RS08855) and SLAG_RS08855

88. 3-hydroxyacyl-CoA dehydrogenase (3-oxodecanoyl-CoA) (HACD4), EC 1.1.1.35
   3-Oxodecanoyl-CoA + H+ + NADH <-> (S)-3-Hydroxydecanoyl-CoA + NAD+  (cytosol)
   Genes: (SLAG_RS05050 or SLAG_RS08855) and SLAG_RS08855

89. 3-hydroxyacyl-CoA dehydrogenase (3-oxododecanoyl-CoA) (HACD5), EC 1.1.1.35
   3-Oxododecanoyl-CoA + H+ + NADH <-> (S)-3-Hydroxydodecanoyl-CoA + NAD+  (cytosol)
   Genes: (SLAG_RS08855 or SLAG_RS05050) and SLAG_RS08855

90. 3-hydroxyacyl-CoA dehydrogenase (3-oxotetradecanoyl-CoA) (HACD6), EC 1.1.1.35
   3-Oxotetradecanoyl-CoA + H+ + NADH <-> (S)-3-Hydroxytetradecanoyl-CoA + NAD+  (cytosol)
   Genes: SLAG_RS08855 and (SLAG_RS05050 or SLAG_RS08855)

91. 3-hydroxyacyl-CoA dehydrogenase (3-oxohexadecanoyl-CoA) (HACD7), EC 1.1.1.35
   3-oxopalmitoyl-CoA(4-) + H+ + NADH <-> (S)-3-Hydroxyhexadecanoyl-CoA + NAD+  (cytosol)
   Genes: (SLAG_RS08855 or SLAG_RS05050) and SLAG_RS08855

92. 3-hydroxyadipyl-CoA dehydrogenase (NADH) (HADPCOADH3), EC 1.1.1.35
   (3S)-3-Hydroxyadipyl-CoA + NAD+ -> H+ + NADH + 3-Oxoadipyl-CoA  (cytosol)
   Genes: SLAG_RS08855 and (SLAG_RS08855 or SLAG_RS05050)

93. beta-ketoacyl-ACP synthase (KAS14), EC 2.3.1.41
   Acetyl-ACP + H+ + Malonyl-[acyl-carrier protein] -> acyl carrier protein + Acetoacetyl-ACP + CO2  (cytosol)
   Genes: SLAG_RS11645 and SLAG_RS11640

94. 3-oxoacyl-[acyl-carrier-protein] reductase (n-C4:0) (3OAR40), EC 1.1.1.100
   Acetoacetyl-ACP + H+ + NADPH <-> (3R)-3-Hydroxyacyl-[acyl-carrier protein] + NADP+  (cytosol)
   Genes: SLAG_RS14390

95. 3-hydroxyacyl-[acyl-carrier-protein] dehydratase (n-C4:0) (3HAD40), EC 4.2.1.59
   (3R)-3-Hydroxyacyl-[acyl-carrier protein] -> But-2-enoyl-[acyl-carrier protein] + H2O  (cytosol)

96. enoyl-[acyl-carrier-protein] reductase (NADH) (n-C4:0) (EAR40x), EC 1.3.1.9
   But-2-enoyl-[acyl-carrier protein] + H+ + NADH -> Butyryl-ACP (n-C4:0ACP) + NAD+  (cytosol)
   Genes: SLAG_RS11765

97. 3-oxoacyl-[acyl-carrier-protein] synthase (n-C6:0) (3OAS60), EC 2.3.1.41
   Butyryl-ACP (n-C4:0ACP) + H+ + Malonyl-[acyl-carrier protein] -> 3-Oxohexanoyl-[acyl-carrier protein] + acyl carrier protein + CO2  (cytosol)
   Genes: SLAG_RS11645 and SLAG_RS11640

98. 3-oxoacyl-[acyl-carrier-protein] reductase (n-C6:0) (3OAR60), EC 1.1.1.100
   3-Oxohexanoyl-[acyl-carrier protein] + H+ + NADPH <-> (R)-3-Hydroxyhexanoyl-[acyl-carrier protein] + NADP+  (cytosol)
   Genes: SLAG_RS14390

99. 3-hydroxyacyl-[acyl-carrier-protein] dehydratase (n-C6:0) (3HAD60), EC 4.2.1.59
   (R)-3-Hydroxyhexanoyl-[acyl-carrier protein] -> H2O + trans-Hex-2-enoyl-[acyl-carrier protein]  (cytosol)

100. enoyl-[acyl-carrier-protein] reductase (NADH) (n-C6:0) (EAR60x), EC 1.3.1.9
   H+ + NADH + trans-Hex-2-enoyl-[acyl-carrier protein] -> Hexanoyl-ACP (n-C6:0ACP) + NAD+  (cytosol)
   Genes: SLAG_RS11765

101. 3-oxoacyl-[acyl-carrier-protein] synthase (n-C8:0) (3OAS80), EC 2.3.1.41
   H+ + Hexanoyl-ACP (n-C6:0ACP) + Malonyl-[acyl-carrier protein] -> 3-Oxooctanoyl-[acyl-carrier protein] + acyl carrier protein + CO2  (cytosol)
   Genes: SLAG_RS11645 and SLAG_RS11640

102. 3-oxoacyl-[acyl-carrier-protein] reductase (n-C8:0) (3OAR80), EC 1.1.1.100
   3-Oxooctanoyl-[acyl-carrier protein] + H+ + NADPH <-> (R)-3-Hydroxyoctanoyl-[acyl-carrier protein] + NADP+  (cytosol)
   Genes: SLAG_RS14390

103. 3-hydroxyacyl-[acyl-carrier-protein] dehydratase (n-C8:0) (3HAD80), EC 4.2.1.59
   (R)-3-Hydroxyoctanoyl-[acyl-carrier protein] -> H2O + trans-Oct-2-enoyl-[acyl-carrier protein]  (cytosol)

104. enoyl-[acyl-carrier-protein] reductase (NADH) (n-C8:0) (EAR80x), EC 1.3.1.9
   H+ + NADH + trans-Oct-2-enoyl-[acyl-carrier protein] -> NAD+ + Octanoyl-ACP (n-C8:0ACP)  (cytosol)
   Genes: SLAG_RS11765

105. 3-oxoacyl-[acyl-carrier-protein] synthase (n-C10:0) (3OAS100), EC 2.3.1.41
   H+ + Malonyl-[acyl-carrier protein] + Octanoyl-ACP (n-C8:0ACP) -> 3-Oxodecanoyl-[acyl-carrier protein] + acyl carrier protein + CO2  (cytosol)
   Genes: SLAG_RS11640 and SLAG_RS11645

106. 3-oxoacyl-[acyl-carrier-protein] reductase (n-C10:0) (3OAR100), EC 1.1.1.100
   3-Oxodecanoyl-[acyl-carrier protein] + H+ + NADPH <-> (R)-3-Hydroxydecanoyl-[acyl-carrier protein] + NADP+  (cytosol)
   Genes: SLAG_RS14390

107. 3-hydroxyacyl-[acyl-carrier-protein] dehydratase (n-C10:0) (3HAD100), EC 4.2.1.59
   (R)-3-Hydroxydecanoyl-[acyl-carrier protein] -> H2O + trans-Dec-2-enoyl-[acyl-carrier protein]  (cytosol)

108. enoyl-[acyl-carrier-protein] reductase (NADH) (n-C10:0) (EAR100x), EC 1.3.1.9
   H+ + NADH + trans-Dec-2-enoyl-[acyl-carrier protein] -> Decanoyl-ACP (n-C10:0ACP) + NAD+  (cytosol)
   Genes: SLAG_RS11765

109. 3-oxoacyl-[acyl-carrier-protein] synthase (n-C12:0) (3OAS120), EC 2.3.1.41
   Decanoyl-ACP (n-C10:0ACP) + H+ + Malonyl-[acyl-carrier protein] -> 3-Oxododecanoyl-[acyl-carrier protein] + acyl carrier protein + CO2  (cytosol)
   Genes: SLAG_RS11640 and SLAG_RS11645

110. 3-oxoacyl-[acyl-carrier-protein] reductase (n-C12:0) (3OAR120), EC 1.1.1.100
   3-Oxododecanoyl-[acyl-carrier protein] + H+ + NADPH <-> (R)-3-Hydroxydodecanoyl-[acyl-carrier protein] + NADP+  (cytosol)
   Genes: SLAG_RS14390

111. 3-hydroxyacyl-[acyl-carrier-protein] dehydratase (n-C12:0) (3HAD120), EC 4.2.1.59
   (R)-3-Hydroxydodecanoyl-[acyl-carrier protein] -> H2O + trans-Dodec-2-enoyl-[acyl-carrier protein]  (cytosol)

112. enoyl-[acyl-carrier-protein] reductase (NADH) (n-C12:0) (EAR120x), EC 1.3.1.9
   H+ + NADH + trans-Dodec-2-enoyl-[acyl-carrier protein] -> Dodecanoyl-ACP (n-C12:0ACP) + NAD+  (cytosol)
   Genes: SLAG_RS11765

113. 3-oxoacyl-[acyl-carrier-protein] synthase (n-C14:0) (3OAS140), EC 2.3.1.41
   Dodecanoyl-ACP (n-C12:0ACP) + H+ + Malonyl-[acyl-carrier protein] -> 3-Oxotetradecanoyl-[acyl-carrier protein] + acyl carrier protein + CO2  (cytosol)
   Genes: SLAG_RS11645 and SLAG_RS11640

114. 3-oxoacyl-[acyl-carrier-protein] reductase (n-C14:0) (3OAR140), EC 1.1.1.100
   3-Oxotetradecanoyl-[acyl-carrier protein] + H+ + NADPH <-> (R)-3-Hydroxytetradecanoyl-[acyl-carrier protein] + NADP+  (cytosol)
   Genes: SLAG_RS14390

115. 3-hydroxyacyl-[acyl-carrier-protein] dehydratase (n-C14:0) (3HAD140), EC 4.2.1.59
   (R)-3-Hydroxytetradecanoyl-[acyl-carrier protein] -> H2O + trans-Tetradec-2-enoyl-[acyl-carrier protein]  (cytosol)

116. enoyl-[acyl-carrier-protein] reductase (NADH) (n-C14:0) (EAR140x), EC 1.3.1.9
   H+ + NADH + trans-Tetradec-2-enoyl-[acyl-carrier protein] -> Myristoyl-ACP (n-C14:0ACP) + NAD+  (cytosol)
   Genes: SLAG_RS11765

117. 3-oxoacyl-[acyl-carrier-protein] synthase (n-C16:0) (3OAS160), EC 2.3.1.41
   H+ + Malonyl-[acyl-carrier protein] + Myristoyl-ACP (n-C14:0ACP) -> 3-Oxohexadecanoyl-[acyl-carrier protein] + acyl carrier protein + CO2  (cytosol)
   Genes: SLAG_RS11645 and SLAG_RS11640

118. 3-oxoacyl-[acyl-carrier-protein] reductase (n-C16:0) (3OAR160), EC 1.1.1.100
   3-Oxohexadecanoyl-[acyl-carrier protein] + H+ + NADPH <-> R-3-hydroxypalmitoyl-[acyl-carrier protein] + NADP+  (cytosol)
   Genes: SLAG_RS14390

119. 3-hydroxyacyl-[acyl-carrier-protein] dehydratase (n-C16:0) (3HAD160), EC 4.2.1.59
   R-3-hydroxypalmitoyl-[acyl-carrier protein] -> H2O + trans-Hexadec-2-enoyl-[acyl-carrier protein]  (cytosol)

120. enoyl-[acyl-carrier-protein] reductase (NADH) (n-C16:0) (EAR160x), EC 1.3.1.9
   H+ + NADH + trans-Hexadec-2-enoyl-[acyl-carrier protein] -> NAD+ + Palmitoyl-ACP (n-C16:0ACP)  (cytosol)
   Genes: SLAG_RS11765

121. 3-oxoacyl-[acyl-carrier-protein] synthase (n-C18:0) (3OAS180), EC 2.3.1.41
   H+ + Malonyl-[acyl-carrier protein] + Palmitoyl-ACP (n-C16:0ACP) -> 3-Oxooctadecanoyl-[acyl-carrier protein] + acyl carrier protein + CO2  (cytosol)
   Genes: SLAG_RS11640 and SLAG_RS11645

122. 3-oxoacyl-[acyl-carrier-protein] reductase (n-C18:0) (3OAR180), EC 1.1.1.100
   3-Oxooctadecanoyl-[acyl-carrier protein] + H+ + NADPH <-> (R)-3-Hydroxyoctadecanoyl-[acyl-carrier protein] + NADP+  (cytosol)
   Genes: SLAG_RS14390

123. 3-hydroxyacyl-[acyl-carrier-protein] dehydratase (n-C18:0) (3HAD180), EC 4.2.1.59
   (R)-3-Hydroxyoctadecanoyl-[acyl-carrier protein] -> H2O + trans-octadec-2-enoyl-[acyl-carrier protein]  (cytosol)

124. enoyl-[acyl-carrier-protein] reductase (NADH) (n-C18:0) (EAR180x), EC 1.3.1.9
   H+ + NADH + trans-octadec-2-enoyl-[acyl-carrier protein] -> NAD+ + Octadecanoyl-ACP (n-C18:0ACP)  (cytosol)
   Genes: SLAG_RS11765